Pentose phosphate pathway in an organism or community that the file does not name
Subsystem of Balneolota (hariszaf/metabolic_toy_model), a genome-scale metabolic model of an organism or community that the file does not name. It holds 18 reactions and 19 genes.
The model file names no subsystems; reactions are grouped by the subsystem or pathway that their identifiers have in BiGG, VMH, KEGG or MetaCyc, so a group may be only a fragment of its pathway.

1. ATP:D-ribose 5-phosphotransferase, EC 2.7.1.15
   ATP + D-Ribose -> ADP + H+ + ribose-5-phosphate  (cytosol)
   Genes: ENSB:l-t34aTEVZP9lpx

2. D-ribose-5-phosphate aldose-ketose-isomerase, EC 5.3.1.6
   ribose-5-phosphate <-> D-Ribulose5-phosphate  (cytosol)
   Genes: ENSB:nzZTcK4TOIFlfhz

3. D-Ribulose-5-phosphate 3-epimerase, EC 5.1.3.1
   D-Ribulose5-phosphate <-> D-Xylulose5-phosphate  (cytosol)
   Genes: ENSB:5DLT_zmGgdGrt_O

4. Sedoheptulose-7-phosphate:D-glyceraldehyde-3-phosphate glycolaldehyde transferase, EC 2.2.1.1
   Glyceraldehyde3-phosphate + Sedoheptulose7-phosphate <-> ribose-5-phosphate + D-Xylulose5-phosphate  (cytosol)
   Genes: ENSB:b_ugNN27oTs0Bys

5. ATP:D-ribose-5-phosphate diphosphotransferase, EC 2.7.6.1
   ATP + ribose-5-phosphate <-> AMP + H+ + PRPP  (cytosol)
   Genes: ENSB:oiPWTwORJKRc11c or ENSB:7_d4y5eYstNbTES

6. D-Ribose 1,5-phosphomutase, EC 5.4.2.2, 5.4.2.7
   Ribose 1-phosphate <-> ribose-5-phosphate  (cytosol)
   Genes: ENSB:hW5kJ6kwYaR28vq

7. D-arabino-hex-3-ulose-6-phosphate formaldehyde-lyase (D-ribulose-5-phosphate-forming), EC 4.1.2.43
   Formaldehyde + D-Ribulose5-phosphate <-> D-arabino-6-Phospho-hex-3-ulose  (cytosol)
   Genes: ENSB:vghJb_D5kMcy0pn

8. ATP:(R)-glycerate 2-phosphotransferase, EC 2.7.1.-, 2.7.1.165, 2.7.1.31
   ATP + Glycerate -> ADP + H+ + 2-Phospho-D-glycerate  (cytosol)
   Genes: ENSB:z0AKzqLOCTvs8Ek

9. 2-Deoxy-D-ribose 1-phosphate 1,5-phosphomutase, EC 5.4.2.7
   deoxyribose-1-phosphate <-> deoxyribose-5-phosphate  (cytosol)
   Genes: ENSB:hW5kJ6kwYaR28vq

10. 2-deoxy-D-ribose-5-phosphate acetaldehyde-lyase (D-glyceraldehyde-3-phosphate-forming), EC 4.1.2.4
   deoxyribose-5-phosphate <-> Acetaldehyde + Glyceraldehyde3-phosphate  (cytosol)
   Genes: ENSB:hNrDQwRaJOUr2qv

11. 2-dehydro-3-deoxy-D-gluconate-6-phosphate D-glyceraldehyde-3-phosphate-lyase, EC 4.1.2.-, 4.1.2.14
   2-Keto-3-deoxy-6-phosphogluconate <-> Pyruvate + Glyceraldehyde3-phosphate  (cytosol)
   Genes: ENSB:EnFIdUrikLrzPs-

12. sedoheptulose-7-phosphate:D-glyceraldehyde-3-phosphate glyceronetransferase, EC 2.2.1.2
   Glyceraldehyde3-phosphate + Sedoheptulose7-phosphate <-> D-fructose-6-phosphate + D-Erythrose4-phosphate  (cytosol)
   Genes: ENSB:k2mUB724yOiHOV9 or ENSB:vIBfiQLDoy2huxD

13. Deoxyribokinase, EC 2.7.1.15
   ADP + H+ + deoxyribose-5-phosphate <-> ATP + Thyminose  (cytosol)
   Genes: ENSB:l-t34aTEVZP9lpx

14. D-Glucono-1,5-lactone lactonohydrolase, EC 3.1.1.17
   H2O + Gluconolactone -> H+ + GLCN  (cytosol)
   Genes: ENSB:cZht0OQgeQ6j4W4 or ENSB:ElDJpDd2eQ3ePLc

15. D-gluconate hydro-lyase (2-dehydro-3-deoxy-D-gluconate-forming), EC 4.2.1.140, 4.2.1.39
   GLCN -> H2O + 2-keto-3-deoxygluconate  (cytosol)
   Genes: ENSB:ye2JzT23yhuD9EV

16. ATP:2-dehydro-3-deoxy-D-gluconate 6-phosphotransferase, EC 2.7.1.178, 2.7.1.45
   ATP + 2-keto-3-deoxygluconate -> ADP + H+ + 2-Keto-3-deoxy-6-phosphogluconate  (cytosol)
   Genes: ENSB:2DKcALH8UbQf36n

17. ATP:D-Gluconate 6-phosphotransferase, EC 2.7.1.12
   ATP + GLCN -> ADP + H+ + 6-Phospho-D-gluconate  (cytosol)
   Genes: ENSB:mdQ2oVYhyUiQ3Fo

18. 6-Phospho-D-gluconate:NADP+ 2-oxidoreductase (decarboxylating), EC 1.1.1.351, 1.1.1.44
   NADP + 6-Phospho-D-gluconate -> NADPH + CO2 + D-Ribulose5-phosphate  (cytosol)
   Genes: ENSB:B4lfidXRG--pWse

Genes: ENSB:ye2JzT23yhuD9EV, ENSB:EnFIdUrikLrzPs-, ENSB:nzZTcK4TOIFlfhz, ENSB:l-t34aTEVZP9lpx, ENSB:2DKcALH8UbQf36n, ENSB:5DLT_zmGgdGrt_O, ENSB:vghJb_D5kMcy0pn, ENSB:z0AKzqLOCTvs8Ek, ENSB:k2mUB724yOiHOV9, ENSB:vIBfiQLDoy2huxD, ENSB:hW5kJ6kwYaR28vq, ENSB:hNrDQwRaJOUr2qv, ENSB:oiPWTwORJKRc11c, ENSB:7_d4y5eYstNbTES, ENSB:B4lfidXRG--pWse, ENSB:b_ugNN27oTs0Bys, ENSB:mdQ2oVYhyUiQ3Fo, ENSB:cZht0OQgeQ6j4W4, ENSB:ElDJpDd2eQ3ePLc